One subsystem of AGORA2 Escherichia coli PA5, a genome-scale metabolic model of Escherichia coli PA5, version 2.01: 77 reactions and 47 genes.

1. 2,3-Cyclic UMP 3-nucleotidohydrolase, EC 3.1.4.16
   2,3-cyclic UMP(1-) + Water -> 3-UMP(2-) + proton  (cytosol)
   Genes: ECPA5_RS00995
   MetaNetX MNXR34

2. 2,3-Cyclic CMP 3-nucleotidohydrolase, EC 3.1.4.16
   2,3-Cyclic CMP + Water -> 3-cmp + proton  (cytosol)
   Genes: ECPA5_RS00995
   MetaNetX MNXR35

3. 2,3-Cyclic AMP 3-nucleotidohydrolase, EC 3.1.4.16
   2,3-Cyclic AMP + Water -> 3-AMP(2-) + proton  (cytosol)
   Genes: ECPA5_RS00995
   MetaNetX MNXR36

4. 2,3-Cyclic GMP 3-nucleotidohydrolase, EC 3.1.4.16
   2,3-Cyclic GMP + Water -> 3-GMP + proton  (cytosol)
   Genes: ECPA5_RS00995
   MetaNetX MNXR37

5. Adenylate Kinase, EC 2.7.4.3
   AMP + ATP <-> 2 ADP  (cytosol)
   Genes: 1005490.3.551_17.peg
   Rhea 12976; KEGG R00127; MetaNetX MNXR95450

6. adenylate kinase (Inorganic triphosphate), EC 2.7.4.3
   AMP + triphosphate(5-) <-> ADP + Diphosphate  (cytosol)
   Genes: ECPA5_RS22390
   MetaNetX MNXR480

7. Adentylate Kinase (GTP), EC 2.7.4.10, 2.7.4.4
   AMP + GTP <-> ADP + GDP  (cytosol)
   Genes: 1005490.3.551_17.peg
   MetaNetX MNXR95452

8. Adenylate Cyclase, EC 4.6.1.1
   ATP -> 3,5-cyclic AMP(1-) + Diphosphate  (cytosol)
   Genes: (ECPA5_RS06860 or ECPA5_RS03020) or (ECPA5_RS03020 or ECPA5_RS06860)
   Rhea 15392; KEGG R00089; MetaNetX MNXR95444

9. ADPribose Diphosphatase, EC 3.6.1.13
   ADPribose + Water -> AMP + 2 proton + alpha-D-Ribose 5-phosphate  (cytosol)
   Genes: ECPA5_RS06925
   MetaNetX MNXR95480

10. AMP nucleosidase, EC 3.2.2.4
   AMP + Water -> Adenine + alpha-D-Ribose 5-phosphate  (cytosol)
   Genes: ECPA5_RS12415
   MetaNetX MNXR68363

11. adenine deaminase, EC 3.5.4.2
   Adenine + Water + proton -> Hypoxanthine + Ammonium  (cytosol)
   Genes: ECPA5_RS03670
   Rhea 23691; KEGG R01244; MetaNetX MNXR95443

12. hypoxanthine dehydrogenase, EC 1.17.1.4
   Water + Hypoxanthine + Nicotinamide adenine dinucleotide -> proton + Nicotinamide adenine dinucleotide - reduced + Xanthine  (cytosol)
   Genes: ECPA5_RS23400 or ECPA5_RS07785 or ECPA5_RS07780 or ECPA5_RS07775
   Rhea 24673; KEGG R01768; MetaNetX MNXR100747

13. Purine-Nucleoside Phosphorylase (Xanthosine), EC 2.4.2.-, 2.4.2.1
   hydrogenphosphate + xanthosine <-> alpha-D-Ribose 1-phosphate + Xanthine  (cytosol)
   Genes: ECPA5_RS00275
   Rhea 27641; KEGG R02297; MetaNetX MNXR103349

14. Purine-Nucleoside Phosphorylase (Adenosine), EC 2.4.2.1
   Adenosine + hydrogenphosphate <-> Adenine + alpha-D-Ribose 1-phosphate  (cytosol)
   Genes: ECPA5_RS00275
   Rhea 27645; KEGG R01561; MetaNetX MNXR103343

15. Ap4A hydrolase, EC 3.6.1.41
   P(1),P(4)-bis(5-adenosyl) tetraphosphate(4-) + Water -> 2 ADP + 2 proton  (cytosol)
   Genes: ECPA5_RS24470
   MetaNetX MNXR734

16. 3, 5-Bisphosphate Nucleotidase, EC 3.1.3.7, 3.1.3.97
   Water + adenosine 3,5-bismonophosphate(4-) -> AMP + hydrogenphosphate  (cytosol)
   Genes: ECPA5_RS00990
   Rhea 10043; KEGG R00188; MetaNetX MNXR96321

17. ATPcytidine 5-Phosphotransferase, EC 2.7.1.213, 2.7.1.48
   ATP + Cytidine -> ADP + CMP + proton  (cytosol)
   Genes: ECPA5_RS11840
   Rhea 24677; KEGG R00513; MetaNetX MNXR97041

18. cytidine kinase (GTP), EC 2.7.1.213, 2.7.1.48
   Cytidine + GTP -> CMP + GDP + proton  (cytosol)
   Genes: ECPA5_RS11840
   Rhea 28165; KEGG R00517; MetaNetX MNXR97042

19. Cytidylate Kinase (CMP), EC 2.7.4.14, 2.7.4.25
   ATP + CMP <-> ADP + CDP  (cytosol)
   Genes: ECPA5_RS20060
   Rhea 11603; KEGG R00512; MetaNetX MNXR97047

20. adenylate kinase (CTP)
   AMP + CTP <-> ADP + CDP  (cytosol)
   Genes: 1005490.3.551_17.peg

21. Nucleoside-Diphosphate Kinase (ATP:CDP), EC 2.7.4.6
   ATP + CDP <-> ADP + CTP  (cytosol)
   Genes: ECPA5_RS09400
   Rhea 25240; KEGG R00570; MetaNetX MNXR101936

22. dCTP deaminase, EC 3.5.4.13
   CTP + Water + proton -> Ammonium + UTP  (cytosol)
   Genes: ECPA5_RS11845
   MetaNetX MNXR82167

23. CTP Synthase (NH3), EC 6.3.4.2
   ATP + Ammonium + UTP -> ADP + CTP + 2 proton + hydrogenphosphate  (cytosol)
   Genes: ECPA5_RS08245
   Rhea 16600; KEGG R00571; MetaNetX MNXR96944

24. ribonucleoside-triphosphate reductase (CTP), EC 1.17.4.2
   CTP + Reduced thioredoxin -> dCTP + Water + Oxidized thioredoxin  (cytosol)
   Genes: ECPA5_RS00880
   KEGG R02022; MetaNetX MNXR104076

25. adenylate kinase (dCTP)
   AMP + dCTP <-> ADP + dCDP  (cytosol)
   Genes: 1005490.3.551_17.peg

26. Cytidylate Kinase (dCMP), EC 2.7.4.13, 2.7.4.14, 2.7.4.25
   ATP + dCMP <-> ADP + dCDP  (cytosol)
   Genes: ECPA5_RS20060
   Rhea 25097; KEGG R01665; MetaNetX MNXR97053

27. Nucleoside-Diphosphate Kinase (ATP:dCDP), EC 2.7.4.6
   ATP + dCDP <-> ADP + dCTP  (cytosol)
   Genes: ECPA5_RS09400
   Rhea 27681; KEGG R02326; MetaNetX MNXR101939

28. dCTP deaminase, EC 3.5.4.13
   dCTP + Water + proton -> dUTP + Ammonium  (cytosol)
   Genes: ECPA5_RS11845
   Rhea 22683; KEGG R02325; MetaNetX MNXR97201

29. adenylate kinase (dUTP)
   AMP + dUTP <-> ADP + dUDP  (cytosol)
   Genes: 1005490.3.551_17.peg

30. Nucleoside-Diphosphate Kinase (ATP:dUDP), EC 2.7.4.6
   ATP + dUDP <-> ADP + dUTP  (cytosol)
   Genes: ECPA5_RS09400
   Rhea 28585; KEGG R02331; MetaNetX MNXR101938

31. UTPcytidine 5-phosphotransferase, EC 2.7.1.48
   Cytidine + UTP -> CMP + proton + UDP  (cytosol)
   Genes: ECPA5_RS11840
   MetaNetX MNXR73672

32. Nucleoside-Diphosphate Kinase (ATP:UDP), EC 2.7.4.6
   ATP + UDP <-> ADP + UTP  (cytosol)
   Genes: 1005490.3.3230_16.peg
   Rhea 25101; KEGG R00156; MetaNetX MNXR101935

33. ribonucleoside-triphosphate reductase (UTP), EC 1.17.4.2
   Reduced thioredoxin + UTP -> dUTP + Water + Oxidized thioredoxin  (cytosol)
   Genes: ECPA5_RS00880
   KEGG R02023; MetaNetX MNXR104079

34. Uridine triphosphate:AMP phosphotransferase, EC 2.7.4.10
   AMP + UTP <-> ADP + UDP  (cytosol)
   Genes: 1005490.3.551_17.peg
   MetaNetX MNXR73615

35. Ribonucleoside-Diphosphate Reductase (CDP), EC 1.17.4.1
   CDP + Reduced thioredoxin -> dCDP + Water + Oxidized thioredoxin  (cytosol)
   Genes: ECPA5_RS10915 or (ECPA5_RS08755 and ECPA5_RS08760 and ECPA5_RS08765) or ECPA5_RS10920
   KEGG R02024; MetaNetX MNXR104064

36. Deoxyguanylate Kinase (dGMP:ATP), EC 2.7.4.12, 2.7.4.13, 2.7.4.8
   ATP + dGMP <-> ADP + dGDP  (cytosol)
   Genes: ECPA5_RS01575 or ECPA5_RS03955
   Rhea 12700; KEGG R02090; MetaNetX MNXR97320

37. adenylate kinase (dGTP)
   AMP + dGTP <-> ADP + dGDP  (cytosol)
   Genes: 1005490.3.551_17.peg

38. Nucleoside-Diphosphate Kinase (ATP:dGDP), EC 2.7.4.6
   ATP + dGDP <-> ADP + dGTP  (cytosol)
   Genes: ECPA5_RS09400
   Rhea 27693; KEGG R01857; MetaNetX MNXR96118

39. Deoxyuridine Kinase (ATP:Deoxyuridine), EC 2.7.1.145, 2.7.1.21
   ATP + Deoxyuridine -> ADP + dUMP + proton  (cytosol)
   Genes: ECPA5_RS17020
   Rhea 28209; KEGG R02099; MetaNetX MNXR97817

40. Thymidylate Synthase, EC 2.1.1.45
   dUMP + 5,10-Methylenetetrahydrofolate -> 7,8-Dihydrofolate + dTMP  (cytosol)
   Genes: 1005490.3.3538_20.peg
   KEGG R02101; MetaNetX MNXR104889

41. DTMP Kinase, EC 2.7.4.12, 2.7.4.13, 2.7.4.9
   ATP + dTMP -> ADP + dTDP  (cytosol)
   Genes: ECPA5_RS18265
   Rhea 13520; KEGG R02094; MetaNetX MNXR97804

42. adenylate kinase (dTTP)
   AMP + dTTP <-> ADP + dTDP  (cytosol)
   Genes: 1005490.3.551_17.peg

43. Nucleoside-Diphosphate Kinase (ATP:dTDP), EC 2.7.4.6
   ATP + dTDP <-> ADP + dTTP  (cytosol)
   Genes: ECPA5_RS09400
   Rhea 27685; KEGG R02093; MetaNetX MNXR101937

44. Deoxyuridine Phosphorylase, EC 2.4.2.1, 2.4.2.2, 2.4.2.3, 2.4.2.4
   Deoxyuridine + hydrogenphosphate <-> 2-Deoxy-D-ribose 1-phosphate + uracil  (cytosol)
   Genes: ECPA5_RS00275
   Rhea 22827; KEGG R02484; MetaNetX MNXR97818

45. guanosine-5-triphosphate,3-diphosphate diphosphatase, EC 3.6.1.40
   Guanosine 3-diphosphate 5-triphosphate + Water -> proton + hydrogenphosphate + Guanosine 3,5-bis(diphosphate)  (cytosol)
   Genes: ECPA5_RS03160
   MetaNetX MNXR69191

46. guanosine-3,5-bis(diphosphate) 3-diphosphatase, EC 3.1.7.2
   Water + Guanosine 3,5-bis(diphosphate) -> GDP + Diphosphate  (cytosol)
   Genes: ECPA5_RS03945 or ECPA5_RS08225
   MetaNetX MNXR69771

47. Inosine hydrolase, EC 3.2.2.8
   Water + Inosine -> Hypoxanthine + D-ribose  (cytosol)
   Genes: ECPA5_RS11240 or ECPA5_RS24580
   MetaNetX MNXR69281

48. Nucleoside-Diphosphate Kinase (ATP:GDP), EC 2.7.4.6
   ATP + GDP <-> ADP + GTP  (cytosol)
   Genes: ECPA5_RS09400
   Rhea 27689; KEGG R00330; MetaNetX MNXR96119

49. 5-Nucleotidase (dAMP), EC 3.1.3.5, 3.1.3.89
   dAMP(2-) + Water -> 2-deoxyadenosine + hydrogenphosphate  (cytosol)
   Genes: ECPA5_RS22360
   Rhea 29374; KEGG R02088; MetaNetX MNXR102036

50. Deoxyadenosine Deaminase, EC 3.5.4.4
   2-deoxyadenosine + Water + proton -> Deoxyinosine + Ammonium  (cytosol)
   Genes: ECPA5_RS14545
   Rhea 28193; KEGG R02556; MetaNetX MNXR97076

51. 5-Nucleotidase (AMP), EC 3.1.3.5
   AMP + Water -> Adenosine + hydrogenphosphate  (cytosol)
   Genes: ECPA5_RS22360
   Rhea 29378; KEGG R00183; MetaNetX MNXR102037

52. 5-Nucleotidase (dGMP), EC 3.1.3.5, 3.1.3.89
   dGMP + Water -> Deoxyguanosine + hydrogenphosphate  (cytosol)
   Genes: ECPA5_RS22360
   Rhea 29382; KEGG R01968; MetaNetX MNXR102038

53. Ribonucleoside-Diphosphate Reductase (ADP), EC 1.17.4.1
   ADP + Reduced thioredoxin -> dADP + Water + Oxidized thioredoxin  (cytosol)
   Genes: ECPA5_RS10915 or (ECPA5_RS08765 and ECPA5_RS08760 and ECPA5_RS08755) or ECPA5_RS10920
   KEGG R02017; MetaNetX MNXR104060

54. adenylate kinase (dATP)
   AMP + dATP <-> ADP + dADP  (cytosol)
   Genes: 1005490.3.551_17.peg

55. guanylate kinase (GMPdATP), EC 2.7.4.8
   dATP + GMP <-> dADP + GDP  (cytosol)
   Genes: ECPA5_RS01575 or ECPA5_RS03955
   MetaNetX MNXR69139

56. Nucleoside-Diphosphate Kinase (ATP:dADP), EC 2.7.4.6
   ATP + dADP <-> ADP + dATP  (cytosol)
   Genes: ECPA5_RS09400
   Rhea 27677; KEGG R01137; MetaNetX MNXR101940

57. ATP:AMP Phosphotransferase Ec:2.7.4.11
   ATP + dAMP(2-) <-> ADP + dADP  (cytosol)
   Genes: ECPA5_RS22390
   MetaNetX MNXR68634

58. Ribonucleoside-Diphosphate Reductase (GDP), EC 1.17.4.1
   GDP + Reduced thioredoxin -> dGDP + Water + Oxidized thioredoxin  (cytosol)
   Genes: ECPA5_RS10915 or (ECPA5_RS08755 and ECPA5_RS08765 and ECPA5_RS08760) or ECPA5_RS10920
   KEGG R02019; MetaNetX MNXR104062

59. Ribonucleoside-Diphosphate Reductase (UDP), EC 1.17.4.1
   Reduced thioredoxin + UDP -> dUDP + Water + Oxidized thioredoxin  (cytosol)
   Genes: ECPA5_RS10915 or (ECPA5_RS08755 and ECPA5_RS08765 and ECPA5_RS08760) or ECPA5_RS10920
   KEGG R02018; MetaNetX MNXR104066

60. ribonucleoside-triphosphate reductase (ATP), EC 1.17.4.2
   ATP + Reduced thioredoxin -> dATP + Water + Oxidized thioredoxin  (cytosol)
   Genes: ECPA5_RS00880
   KEGG R02014; MetaNetX MNXR104070

61. ribonucleoside-triphosphate reductase (GTP), EC 1.17.4.2
   GTP + Reduced thioredoxin -> dGTP + Water + Oxidized thioredoxin  (cytosol)
   Genes: ECPA5_RS00880
   KEGG R02020; MetaNetX MNXR104073

62. Sulfate Adenylyltransferase, EC 2.7.7.4
   ATP + proton + sulfate -> 5-adenylyl sulfate(2-) + Diphosphate  (cytosol)
   Genes: 1005490.3.3454_9.peg or 1005490.3.3455_10.peg
   KEGG R00529; MetaNetX MNXR104240

63. Adenylyl-Sulfate Kinase, EC 2.7.1.25
   5-adenylyl sulfate(2-) + ATP -> ADP + proton + Phosphoadenosine phosphosulfate  (cytosol)
   Genes: 1005490.3.3453.peg
   Rhea 24155; KEGG R00509; MetaNetX MNXR95159

64. Thymidine Kinase (ATP:Thymidine), EC 2.7.1.145, 2.7.1.21
   ATP + Thymidine -> ADP + dTMP + proton  (cytosol)
   Genes: ECPA5_RS17020
   KEGG R01567; MetaNetX MNXR104885

65. UMP Kinase, EC 2.7.4.14, 2.7.4.22, 2.7.4.4
   ATP + UMP <-> ADP + UDP  (cytosol)
   KEGG R00158; MetaNetX MNXR105118

66. Adenylosuccinate Synthase, EC 6.3.4.4
   L-aspartate + GTP + IMP -> N6-(1,2-Dicarboxyethyl)-AMP + GDP + 2 proton + hydrogenphosphate  (cytosol)
   Genes: 1005490.3.4998.peg
   Rhea 15756; KEGG R01135; MetaNetX MNXR95495

67. ITPcytidine 5-phosphotransferase, EC 2.7.4.14
   Cytidine + ITP(3-) -> CMP + proton + IDP(3-)  (cytosol)
   Genes: ECPA5_RS20060
   MetaNetX MNXR73711

68. Nucleoside-Diphosphate Kinase (ATP:IDP), EC 2.7.4.6
   ATP + IDP(3-) <-> ADP + ITP(3-)  (cytosol)
   Genes: ECPA5_RS09400
   Rhea 30350; KEGG R00722; MetaNetX MNXR101941

69. Guanylate Kinase (GMP:ATP), EC 2.7.4.8
   ATP + GMP <-> ADP + GDP  (cytosol)
   Genes: ECPA5_RS03955 or ECPA5_RS01575
   Rhea 20783; KEGG R00332; MetaNetX MNXR100144

70. GMP Reductase, EC 1.7.1.7
   GMP + 2 proton + Nicotinamide adenine dinucleotide phosphate - reduced -> IMP + Nicotinamide adenine dinucleotide phosphate + Ammonium  (cytosol)
   Genes: 1005490.3.166.peg
   Rhea 17188; KEGG R01134; MetaNetX MNXR100382

71. IMP Dehydrogenase, EC 1.1.1.205
   Water + IMP + Nicotinamide adenine dinucleotide -> proton + Nicotinamide adenine dinucleotide - reduced + Xanthosine 5-phosphate  (cytosol)
   Genes: 1005490.3.3218_19.peg
   Rhea 11711; KEGG R01130; MetaNetX MNXR100830

72. GMP Synthase, EC 6.3.5.2
   ATP + L-glutamine + Water + Xanthosine 5-phosphate -> AMP + L-glutamate + GMP + 2 proton + Diphosphate  (cytosol)
   Genes: 1005490.3.3219_17.peg
   Rhea 11683; KEGG R01231; MetaNetX MNXR100384

73. 5-Nucleotidase (GMP), EC 3.1.3.5
   GMP + Water -> Guanosine + hydrogenphosphate  (cytosol)
   Genes: ECPA5_RS22360
   Rhea 27717; KEGG R01227; MetaNetX MNXR100381

74. Guanosine ribohydrolase, EC 3.2.2.1
   Guanosine + Water -> Guanine + D-ribose  (cytosol)
   Genes: ECPA5_RS11240 or ECPA5_RS24580
   MetaNetX MNXR69180

75. guanosine kinase, EC 2.7.1.73
   ATP + Guanosine -> ADP + GMP + proton  (cytosol)
   Genes: ECPA5_RS22375
   MetaNetX MNXR2817

76. 5-Nucleotidase (XMP), EC 3.1.3.5
   Water + Xanthosine 5-phosphate -> hydrogenphosphate + xanthosine  (cytosol)
   Genes: ECPA5_RS22360
   Rhea 28533; KEGG R02719; MetaNetX MNXR102029

77. Xanthosine hydrolase, EC 3.2.2.8
   Water + xanthosine -> D-ribose + Xanthine  (cytosol)
   Genes: ECPA5_RS11240 or ECPA5_RS24580
   MetaNetX MNXR70077

Subsystem: Nucleotide interconversion